AGORA2 Lachnoclostridium nov ERR2230132: Butanoate metabolism
Organism: Lachnoclostridium nov ERR2230132
3 reactions and 4 genes.
Reactions are grouped by the subsystem they have in other AGORA2 strains.

1. acyl-CoA dehydrogenase (butanoyl-CoA) (ACOAD1), EC 1.3.8.1
   crotonoyl-CoA(4-) + H+ + NADH ⇌ Butanoyl-CoA + NAD+  (cytoplasm)
   Genes: ERR2230132.contigs.RAST.CDS.2316 or ERR2230132.contigs.RAST.CDS.2314

2. malate decarboxylating oxidoreductase (decarboxylating) (MALDDH), EC 1.1.1.83
   D-Malate + NAD+ → CO2 + NADH + Pyruvate  (cytoplasm)
   Genes: ERR2230132.contigs.RAST.CDS.3782 and ERR2230132.contigs.RAST.CDS.3782

3. acetoacetyl-CoA reductase (PHPB2), EC 1.1.1.36
   Acetoacetyl-CoA + H+ + NADPH ⇌ (S)-3-hydroxybutanoyl-CoA(4-) + NADP+  (cytoplasm)
   Genes: ERR2230132.contigs.RAST.CDS.4314

Genes: ERR2230132.contigs.RAST.CDS.2316, ERR2230132.contigs.RAST.CDS.2314, ERR2230132.contigs.RAST.CDS.3782, ERR2230132.contigs.RAST.CDS.4314